Steroid degradation in Streptomyces violaceusniger Tu 4113
Subsystem of Path2Models BMID000000140277, a genome-scale metabolic model of Streptomyces violaceusniger Tu 4113. It holds 11 reactions and 8 genes.
The model assigns no subsystems; reactions are grouped by the KEGG pathway of their KEGG reaction, so a group may be only a fragment of its pathway. Arrows are two-way because the pipeline did not curate directions.

reaction | equation | compartment | EC | gene rule | PMID
3-Oxo-5alpha-steroid:(acceptor) delta4-oxidoreductase | 5alpha-androstane-3,17-dione + an oxidized electron acceptor ⇌ androstenedione + AH2 | intracellular | 1.3.99.5 | - | -
androstenedione:acceptor Delta1-oxidoreductase | androstenedione + an oxidized electron acceptor ⇌ AH2 + androsta-1,4-diene-3,17-dione | intracellular | 1.3.99.4 | MetaCyc_GHK6_4382_MONOMER | -
androsta-1,4-diene-3,17-dione,NADH:oxygen oxidoreductase (9alpha-hydroxylating) | H2O + 9alpha-hydroxyandrosta-1,4-diene-3,17-dione + NAD(+) ⇌ H(+) + NADH(2-) + androsta-1,4-diene-3,17-dione + dioxygen | intracellular | 1.14.13.142 | MetaCyc_GHK6_4319_MONOMER | -
cholest-4-en-3-one,NADH:oxygen oxidoreductase (26-hydroxylating) | H2O + 3-oxocholest-4-en-26-ol + NAD(+) ⇌ H(+) + NADH(2-) + dioxygen + cholest-4-en-3-one | intracellular | 1.14.13.141 | Strvi_7419 or MetaCyc_GHK6_7222_MONOMER | -
Cholesterol:oxygen oxidoreductase | cholesterol + dioxygen ⇌ hydrogen peroxide + cholest-4-en-3-one | intracellular | 1.1.3.6 | Strvi_5148 or Strvi_8680 | -
dehydroepiandrosterone:NAD+ oxidoreductase | H(+) + NADH(2-) + 5-androstene-3,17-dione ⇌ dehydroepiandrosterone + NAD(+) | intracellular | 1.1.1.145, 1.1.1.51 | MetaCyc_GHK6_2035_MONOMER | -
3,4-Dihydroxy-9,10-secoandrosta-1,3,5(10)-triene-9,17-dione:oxygen 4,5-oxidoreductase (decyclizing) | H(+) + 3-Hydroxy-5,9,17-trioxo-4,5:9,10-disecoandrosta-1(10),2-dien-4-oate ⇌ 3,4-dihydroxy-9,10-secoandrosta-1,3,5(10)-triene-9,17-dione + dioxygen | intracellular | 1.13.11.25 | - | -
3-hydroxy-9,10-secoandrosta-1,3,5(10)-triene-9,17-dione,FMNH2:oxygen oxidoreductase | H(+) + H2O + 3,4-dihydroxy-9,10-secoandrosta-1,3,5(10)-triene-9,17-dione + flavin mononucleotide ⇌ FMNH2 + dioxygen + 3-hydroxy-9,10-secoandrosta-1,3,5(10)-triene-9,17-dione | intracellular | 1.14.14.12 | MetaCyc_GHK6_6019_MONOMER | -
R09885 | 3-hydroxy-9,10-secoandrosta-1,3,5(10)-triene-9,17-dione ⇌ 9alpha-hydroxyandrosta-1,4-diene-3,17-dione | intracellular | - | - | -
Testosterone:NADP+ 17-oxidoreductase | H(+) + androstenedione + NADPH ⇌ testosterone + NADP(+) | intracellular | 1.1.1.239, 1.1.1.51, 1.1.1.62, 1.1.1.63, 1.1.1.64 | MetaCyc_GHK6_2035_MONOMER | -
4,5:9,10-diseco-3-hydroxy-5,9,17-trioxoandrosta-1(10),2-diene-4-oate hydrolase ( (2Z,4Z)-2-hydroxyhexa-2,4-dienoate-forming) | H2O + 3-Hydroxy-5,9,17-trioxo-4,5:9,10-disecoandrosta-1(10),2-dien-4-oate ⇌ H(+) + 2-Hydroxy-cis-hex-2,4-dienoate + 9,17-dioxo-1,2,3,4,10,19-hexanorandrostan-5-oate | intracellular | 3.7.1.17 | - | -

Genes: Strvi_5148, Strvi_8680, Strvi_7419, MetaCyc_GHK6_7222_MONOMER, MetaCyc_GHK6_6019_MONOMER, MetaCyc_GHK6_4382_MONOMER, MetaCyc_GHK6_4319_MONOMER, MetaCyc_GHK6_2035_MONOMER